One subsystem of SRR9275431.asm1 (Gibbons-Lab/2021_microbiome_course_data), a genome-scale metabolic model of an organism or community that the file does not name: 7 reactions and 2 genes.
The model file names no subsystems; reactions are grouped by the subsystem or pathway that their identifiers have in BiGG, VMH, KEGG or MetaCyc, so a group may be only a fragment of its pathway.

- 4 Oxopentanoate + ATP + CoA -> 4 Oxopentanoyl CoA + AMP + Diphosphate in the cytosol. Levulinate CoA ligase, encoded by k141_22_17.
- 4 Oxopentanoyl CoA + H+ + NADH -> 4 Hydroxypentanoyl CoA + NAD+ in the cytosol. 4 Oxopentanoyl CoA 4 dehydrogenase (NAD), encoded by k141_133_149.
- 4 Hydroxypentanoyl CoA + ATP -> 4 Phosphooxypentanoyl CoA + ADP + H+ in the cytosol. 4 Hydroxypentanoyl CoA kinase, no gene assigned.
- 4 Phosphooxypentanoyl CoA -> 3 Pentenoyl CoA + Phosphate in the cytosol. 4 (Phosphooxy pentanoyl CoA mutase, no gene assigned.
- 3 Pentenoyl CoA <-> 2 Pentenoyl CoA in the cytosol. 4 (Phosphooxy pentanoyl CoA mutase, no gene assigned.
- 2 Pentenoyl CoA + H2O -> 3-Hydroxypentoyl-CoA in the cytosol. 4 (Phosphooxy pentanoyl CoA mutase, no gene assigned.
- 4 Oxopentanoyl CoA + H+ + NADPH -> 4 Hydroxypentanoyl CoA + NADP+ in the cytosol. 4 Oxopentanoyl CoA 4 dehydrogenase (NADP), encoded by k141_133_149.

Subsystem: Alternate Carbon, Levulinate Metabolism